One subsystem of bin27.fa_assembly.RAST.mdl (vicru93/Community-scale-metabolic-modelling-in-AD), a genome-scale metabolic model of an organism or community that the file does not name: 3 reactions and 8 genes.
The model file names no subsystems; reactions are grouped by the subsystem or pathway that their identifiers have in BiGG, VMH, KEGG or MetaCyc, so a group may be only a fragment of its pathway.

1. glycerol:NAD+ 2-oxidoreductase, EC 1.1.1.6
   NAD + Glycerol <-> NADH + H+ + Glycerone  (cytosol)
   Genes: bin27.fa_assembly.RAST.CDS.1122_mRNA and bin27.fa_assembly.RAST.CDS.1122
   Rhea 13772; KEGG R01034; MetaNetX MNXR100326

2. Glycerol:NAD+ oxidoreductase, EC 1.1.1.1, 1.1.1.21, 1.1.1.-, 1.1.1.72
   NAD + Glycerol <-> NADH + H+ + D-Glyceraldehyde  (cytosol)
   Genes: bin27.fa_assembly.RAST.CDS.1692 and bin27.fa_assembly.RAST.CDS.2801_mRNA and bin27.fa_assembly.RAST.CDS.38 and bin27.fa_assembly.RAST.CDS.2801
   Rhea 30030; KEGG R01036; MetaNetX MNXR95709

3. D-Glyceraldehyde:NAD+ oxidoreductase, EC 1.2.1.3
   H2O + NAD + D-Glyceraldehyde -> NADH + 2 H+ + Glycerate  (cytosol)
   Genes: bin27.fa_assembly.RAST.CDS.513_mRNA and bin27.fa_assembly.RAST.CDS.513
   Rhea 30784, 30786; KEGG R01752; MetaNetX MNXR141907, MNXR100310

Genes: bin27.fa_assembly.RAST.CDS.1122_mRNA, bin27.fa_assembly.RAST.CDS.1122, bin27.fa_assembly.RAST.CDS.1692, bin27.fa_assembly.RAST.CDS.2801_mRNA, bin27.fa_assembly.RAST.CDS.38, bin27.fa_assembly.RAST.CDS.2801, bin27.fa_assembly.RAST.CDS.513_mRNA, bin27.fa_assembly.RAST.CDS.513

Subsystem: Glycerolipid metabolism